De Novo Triacylglycerol Biosynthesis TG(14:1(9Z)/24:0/22:5(7Z,10Z,13Z,16Z,19Z)) (SMP0020777, PW021652)

Organism: Homo sapiens
Category: Metabolic

Description:
A triglyceride (TG, triacylglycerol, TAG, or triacylglyceride) is an ester derived from glycerol and three fatty acids. Triglycerides are the main constituents of body fat in humans and other animals, as well as vegetable fat. They are also present in the blood to enable the bidirectional transference of adipose fat and blood glucose from the liver, and are a major component of human skin oils. (Wikipedia) De novo biosynthesis of triglycerides is also known as the phosphatidic acid pathway, and it is mainly associated with the liver and adipose tissue. All membrane-localized enzymes are coloured dark green in the image. First, dihydroxyacetone phosphate (or glycerone phosphate) from glycolysis is used by the cytosolic enzyme glycerol-3-phosphate dehydrogenase [NAD(+)] to synthesize sn-glycerol 3-phosphate. Second, the mitochondrial outer membrane enzyme glycerol-3-phosphate acyltransferase esterifies an acyl-group to the sn-1 position of sn-glycerol 3-phosphate to form 1-acyl-sn-glycerol 3-phosphate (lysophosphatidic acid or LPA). The next three steps are localized to the endoplasmic reticulum membrane. The enzyme 1-acyl-sn-glycerol-3-phosphate acyltransferase converts LPA into phosphatidic acid (1,2-diacyl-sn-glycerol 3-phosphate) by esterifying an acyl-group to the sn-2 position of the glycerol backbone. Next, magnesium-dependent phosphatidate phosphatase catalyzes the conversion of phosphatidic acid into diacylglycerol. Last, the enzyme diacylglycerol O-acyltransferase synthesizes triacylglycerol from diacylglycerol and a fatty acyl-CoA.

Steps:
1. NADH + Dihydroxyacetone phosphate + Hydrogen Ion => NAD + Glycerol 3-phosphate; catalysed by Glycerol-3-phosphate dehydrogenase [NAD(+)], cytoplasmic (GPD1)
2. Myristoleoyl-CoA + Glycerol 3-phosphate => Coenzyme A + LPA(14:1(9Z)/0:0); catalysed by Glycerol-3-phosphate acyltransferase 1, mitochondrial (GPAM)
3. Tetracosanoyl-CoA + LPA(14:1(9Z)/0:0) => Coenzyme A + PA(14:1(9Z)/24:0); catalysed by 1-acyl-sn-glycerol-3-phosphate acyltransferase alpha (AGPAT1)
4. Water + PA(14:1(9Z)/24:0) => DG(14:1(9Z)/24:0/0:0) + Phosphate; catalysed by Phosphatidate phosphatase LPIN1 (LPIN1)
5. Clupanodonoyl-CoA + DG(14:1(9Z)/24:0/0:0) => Coenzyme A + TG(14:1(9Z)/24:0/22:5(7Z,10Z,13Z,16Z,19Z)); catalysed by Diacylglycerol O-acyltransferase 1 (DGAT1)

Linked pathways:
Glycolysis via Dihydroxyacetone phosphate

Proteins:
Glycerol-3-phosphate acyltransferase 1, mitochondrial (GPAM, Q9HCL2); Glycerol-3-phosphate dehydrogenase [NAD(+)], cytoplasmic (GPD1, P21695); 1-acyl-sn-glycerol-3-phosphate acyltransferase alpha (AGPAT1, Q99943); Diacylglycerol O-acyltransferase 1 (DGAT1, O75907); Phosphatidate phosphatase LPIN1 (LPIN1, Q14693)

Metabolites:
Clupanodonoyl-CoA; Coenzyme A; DG(14:1(9Z)/24:0/0:0); Dihydroxyacetone phosphate; Glycerol 3-phosphate; Hydrogen Ion; LPA(14:1(9Z)/0:0); Myristoleoyl-CoA; NAD; NADH; PA(14:1(9Z)/24:0); Phosphate; TG(14:1(9Z)/24:0/22:5(7Z,10Z,13Z,16Z,19Z)); Tetracosanoyl-CoA; Water

References:
PMID 18238778, PMID 21873652, PMID 16214399, PMID 8944226, PMID 24549054, PMID 7772607, PMID 14702039, PMID 17974005